AGORA2 Escherichia coli KTE179: Fluorobenzoate degradation
Organism: Escherichia coli KTE179
3 reactions and 1 gene.

1. 3-fluorocyclohexadiene-cis,cis-1,2-diol-1-carboxylate:NAD+oxidoreductase (decarboxylating) (3FCHDCOR)
   3-Fluorocyclohexadiene-cis,cis-1,2-diol-1-carboxylate + NAD+ → 3-Fluorocatechol + CO2 + NADH  (cytosol)
   Genes: WP_000347625.1

2. 4-fluorocyclohexadiene-cis,cis-1,2-diol-1-carboxylate:NAD+oxidoreductase (decarboxylating) (4FCHDCOR)
   4-Fluorocyclohexadiene-cis,cis-1,2-diol-1-carboxylate + NAD+ ⇌ 4-Fluorocatechol + CO2 + NADH  (cytosol)
   Genes: WP_000347625.1

3. 5-Fluorocyclohexadiene-cis,cis-1,2-diol-1-carboxylate:NAD+oxidoreductase (decarboxylating) (5FCHDCOR)
   5-Fluorocyclohexadiene-cis,cis-1,2-diol-1-carboxylate + NAD+ ⇌ 4-Fluorocatechol + CO2 + NADH  (cytosol)
   Genes: WP_000347625.1